Nostoc-punctiforme (paromita98/RECONSTRUCTION-OF-GENOME-SCALE-METABOLIC-MODEL): ergothioneine biosynthesis I (bacteria)
Organism: Nostoc punctiforme
3 reactions and 3 genes.

- ATP + L-Glutamate + L-Cysteine → Phosphate + H+ + ADP + gamma-Glutamylcysteine in the cytosol. L-Glutamate:L-cysteine gamma-ligase (ADP-forming) (EC 6.3.2.2), encoded by NC_010628_1_7514246_7515373.
- H+ + S-Adenosyl-homocysteine + Hercynine → S-Adenosyl-L-methionine + Nalpha,Nalpha-Dimethyl-L-histidine in the cytosol. S-Adenosyl-L-methionine:Nalpha,Nalpha-dimethyl-L-histidine Nalpha-methyltransferase (EC 2.1.1.44), encoded by NC_010628_1_2741430_2742338 or NC_010628_1_4565961_4565056.
- 3 S-Adenosyl-L-methionine + L-Histidine ⇌ 3 H+ + 3 S-Adenosyl-homocysteine + Hercynine in the cytosol. S-adenosyl-L-methionine:L-histidine Nalpha-methyltransferase (EC 2.1.1.44), encoded by NC_010628_1_2741430_2742338 or NC_010628_1_4565961_4565056.

Genes: NC_010628_1_7514246_7515373, NC_010628_1_2741430_2742338, NC_010628_1_4565961_4565056